AGORA 1.03 Prevotella brevis ATCC 19188: Plant polysaccharide degradation
Organism: Prevotella brevis ATCC 19188
8 reactions and 14 genes.

1. arabinotriose arabinosidase
   Arabinotriose + 2 Water → 3 L-arabinose  (extracellular space)
   Genes: g.242253.CDS.2320 or g.242253.CDS.1984 or g.242253.CDS.2383 or g.242253.CDS.964

2. Inulin degradation by beta-2->1-fructanase
   29 Water + Chicory inulin, 30 monosaccharide units (29 fru, 1 glc) on average → 29 D-Fructose + D-glucose  (cytosol)

3. Alpha-galactosidase (EC 3.2.1.22)
   Water + mannotriose (beta-1,4) ⇌ D-Galactose + Melibiose  (cytosol)
   Genes: g.242253.CDS.1747 or g.242253.CDS.1591 or g.242253.CDS.1307 or g.242253.CDS.1867

4. a-galactosidase (stachyose)
   Water + Stachyose ⇌ D-Galactose + Raffinose  (cytosol)
   Genes: g.242253.CDS.1747 or g.242253.CDS.1307 or g.242253.CDS.1591 or g.242253.CDS.1867

5. Raffinose galactohydrolase, EC 3.2.1, 3.2.1.22
   Water + Raffinose → D-Galactose + Sucrose  (cytosol)
   Genes: g.242253.CDS.1307 or g.242253.CDS.1591 or g.242253.CDS.1747 or g.242253.CDS.1867

6. sucrose hydrolyzing enzyme, EC 2.4.1.10, 2.4.1.4, 2.4.1.9
   Water + Sucrose → D-Fructose + D-glucose  (cytosol)
   Genes: (g.242253.CDS.1883 or g.242253.CDS.620 or g.242253.CDS.2474) or g.242253.CDS.225

7. raffinose hydrolyzing enzyme, EC 3.2.1.26
   Water + Raffinose → D-Fructose + Melibiose  (cytosol)
   Genes: g.242253.CDS.658 or g.242253.CDS.2103

8. a-galactosidase (melibiose), EC 3.2.1.22
   Water + Melibiose → D-Galactose + D-glucose  (cytosol)
   Genes: g.242253.CDS.1591 or g.242253.CDS.1307 or g.242253.CDS.1747 or g.242253.CDS.1867

Genes: g.242253.CDS.2320, g.242253.CDS.1984, g.242253.CDS.2383, g.242253.CDS.964, g.242253.CDS.1591, g.242253.CDS.1307, g.242253.CDS.1747, g.242253.CDS.1867, g.242253.CDS.658, g.242253.CDS.2103, g.242253.CDS.1883, g.242253.CDS.620, g.242253.CDS.2474, g.242253.CDS.225